One subsystem of Path2Models BMID000000140386, a genome-scale metabolic model of Deinococcus deserti (strain VCD115 / DSM 17065 / LMG 22923): 3 reactions and 6 genes.
The model assigns no subsystems; reactions are grouped by the KEGG pathway of their KEGG reaction, so a group may be only a fragment of its pathway. Arrows are two-way because the pipeline did not curate directions.

- H2O + dopamine + dioxygen <-> 3,4-dihydroxyphenylacetaldehyde + NH4(+) + hydrogen peroxide in the intracellular. 4-(2-Aminoethyl)-1,2-benzenediol:oxygen oxidoreductase(deaminating)(flavin-containing) (EC 1.4.3.21, 1.4.3.4, 1.4.3.6, 1.4.9.2), encoded by Deide_2p01780 or MetaCyc_GHOM_1129_MONOMER.
- H(+) + H2O + dioxygen + L-tyrosine zwitterion <-> H(+) + NH4(+) + 3-(4-hydroxyphenyl)pyruvate + hydrogen peroxide in the intracellular. L-Tyrosine:oxygen oxidoreductase (deaminating) (EC 1.4.3.2), encoded by Deide_02400 or Deide_14530 or Deide_2p01710.
- 2-oxoglutarate + L-tyrosine zwitterion <-> 3-(4-hydroxyphenyl)pyruvate + L-glutamate in the intracellular. L-tyrosine:2-oxoglutarate aminotransferase (EC 2.6.1.1, 2.6.1.5, 2.6.1.57, 2.6.1.9), encoded by Deide_14530 or Deide_02400 or Deide_2p01710 or MetaCyc_GHOM_2500_MONOMER.

Genes: Deide_2p01780, MetaCyc_GHOM_1129_MONOMER, Deide_14530, Deide_02400, Deide_2p01710, MetaCyc_GHOM_2500_MONOMER

Subsystem: Isoquinoline alkaloid biosynthesis